AGORA2 Salmonella enterica subsp enterica serovar Agona str 73 H 09: Xenobiotics metabolism
Organism: Salmonella enterica subsp enterica serovar Agona str 73 H 09
49 reactions and 42 genes.

reaction | equation | compartment | EC | gene rule | PMID
APOR: alcophosphamide:NAD+ oxidoreductase | Aldophosphamide + proton + Nicotinamide adenine dinucleotide - reduced <=> Alcophosphamide + Nicotinamide adenine dinucleotide | cytosol | - | SA73_RS26665 or SA73_RS18805 or SA73_RS17890 or WP_000864936.1 or WP_000152567.1 | -
CBZALDDH: 2-carboxybenzaldehyde dehydrogenase | Water + Nicotinamide adenine dinucleotide + o-Formylbenzoic acid <=> 2 proton + Nicotinamide adenine dinucleotide - reduced + Phthalate | cytosol | - | WP_001289141.1 or WP_000799940.1 or SA73_RS12855 | -
HOHDNTH: 2-Hydroxy-6-oxo-6-(2-carboxyphenyl)-hexa-2,4-dienoate hydrolase | 2-Hydroxy-6-oxo-6-(2-carboxyphenyl)-hexa-2,4-dienoate + Water <=> proton + 2-Oxopent-4-enoate + Phthalate | cytosol | - | SA73_RS22930 or WP_001098923.1 | -
HOAPHDBH: 2-Hydroxy-6-oxo-(2-aminophenyl)-hexa-2,4-dienoate benzoylhydrolase | 2-Hydroxy-6-oxo-(2-aminophenyl)-hexa-2,4-dienoate + Water <=> anthranilate + proton + 2-Oxopent-4-enoate | cytosol | - | SA73_RS22930 or WP_001098923.1 | -
HOODAH: 2-Hydroxy-6-oxo-octa-2,4-dienoate acylhydrolase | 2-Hydroxy-6-oxo-octa-2,4-dienoate + Water <=> proton + 2-Oxopent-4-enoate + Propionate | cytosol | - | WP_001098923.1 or SA73_RS22930 | -
CDHOFAL: 2-chloro-2,5-dihydro-5-oxofuran-2-acetate lyase | proton + 2,3,5-Trichloro-cis,cis-muconate <=> Hydrochloric Acid + 2,5-Dichloro-carboxymethylenebut-2-en-4-olide | cytosol | - | WP_001129708.1 | -
CLMCI: 3-Chloro-cis,cis-muconate cycloisomerisation | 3-Chloro-cis,cis-muconate + proton <=> Hydrochloric Acid + 4-Carboxymethylenebut-2-en-4-olide | cytosol | - | WP_001129708.1 | -
DCMS: 2,5-Dichloro-cis,cis-muconate synthase | Hydrochloric Acid + trans-2-Chlorodienelactone <=> 2,5-Dichloro-cis,cis-muconate + proton | cytosol | - | WP_001129708.1 | -
DCMTHCL: Dichloromethane chloride-lyase (chloride-hydrolysing) | Dichloromethane + Water <=> 2 Hydrochloric Acid + formaldehyde | cytosol | - | SA73_RS25800 or SA73_RS25065 or WP_000281716.1 | -
FALDOR: formaldehyde:NAD+ oxidoreductase (mycothiol-formylating) | formaldehyde + Mycothiol + Nicotinamide adenine dinucleotide <=> proton + Nicotinamide adenine dinucleotide - reduced + S-Formylmycothiol | cytosol | - | SA73_RS12855 or WP_001289141.1 or WP_000799940.1 | -
CHAOR: Cyclohexylamine:oxygen oxidoreductase (deaminating) | Cyclohexylamine + Water + O2 => Cyclohexanone + Hydrogen peroxide + Ammonium | cytosol | - | WP_000989185.1 or SA73_RS16525 | -
CHDAH: cyclohexane-1,2-dione acylhydrolase (decyclizing) | 6-Oxohexanoate + proton <=> Cyclohexan-1,2-dione + Water | cytosol | - | SA73_RS23705 | -
CHNZALDL: Cyanohydrin benzaldehyde-lyase | Cyanohydrin <=> hydrogen cyanide + Ketone | cytosol | - | WP_001186148.1 | -
CLCMBCT: cis-2-Chloro-4-carboxymethylenebut-2-en-1,4-olide cis-trans-isomerase | cis-2-Chlorodienelactone <=> trans-2-Chlorodienelactone | cytosol | - | SA73_RS23700 | -
CLPOR: cis-3-Chloro-2-propene-1-ol:NAD+ oxidoreductase | cis-3-Chloro-2-propene-1-ol + Nicotinamide adenine dinucleotide <=> cis-3-Chloroallyl aldehyde + proton + Nicotinamide adenine dinucleotide - reduced | cytosol | - | WP_000152567.1 or WP_000864936.1 or SA73_RS26665 or SA73_RS18805 or SA73_RS17890 | -
CSPRNAH: Cephalosporin-C acetylhdrolase | Cephalosporin C + Water <=> Acetate + Deacetylcephalosporin C + proton | cytosol | - | WP_000213959.1 | -
DAGCL: 2,2-Dialkylglycine carboxylyase(amino-transferring) | 2,2-Dialkylglycine + 2 proton + Pyruvate <=> L-alanine + Carbon dioxide + Dialkyl ketone | cytosol | - | WP_000780210.1 | -
DCAMT: Malonyl-CoA:3,4-dichloroaniline N-malonyltransferase | 3,4-Dichloroaniline + Malonyl-CoA <=> N-(3,4-Dichlorophenyl)-malonamate + Coenzyme A | cytosol | - | WP_000200329.1 or SA73_RS18725 | -
DHFUAH: 5,6-dihydro-5-fluorouracil amidohydrolase | 5,6-Dihydro-5-fluorouracil + Water <=> alpha-Fluoro-beta-ureidopropionic acid + proton | cytosol | - | SA73_RS15980 | -
DOFCAH: 5-deoxy-5-fluorocytidine aminohydrolase | 5-Deoxy-5-fluorocytidine + Water + proton <=> 5-Deoxy-5-fluorouridine + Ammonium | cytosol | - | SA73_RS10295 | -
FASPIH: N-Formimino-L-aspartate iminohydrolase | Water + N-Formimino-L-aspartate <=> N-Formyl-L-aspartate + Ammonium | cytosol | - | SA73_RS10370 | -
FDOUPT: ATP:5-fluorodeoxyuridine 5-phosphotransferase | 5-Fluorodeoxyuridine + ATP <=> 5-Fluorodeoxyuridine monophosphate + ADP | cytosol | - | WP_001173663.1 | -
FLAALDAT: fluoroacetaldehyde:L-threonine aldehydetransferase | Fluoroacetaldehyde + L-threonine <=> 4-Fluoro-L-threonine + Acetaldehyde | cytosol | - | WP_000588965.1 | -
FMLL: 5-fluoromuconolactone lyase (decyclizing) | 2-Fluoro-cis,cis-muconate + proton <=> 5-Fluoromuconolactone | cytosol | - | WP_001129708.1 | -
FUDNPT: ATP:5-fluorouridine 5-phosphotransferase | 5-Fluorouridine + ATP <=> 5-Fluorouridine monophosphate + ADP | cytosol | - | WP_010835034.1 or SA73_RS08630 | -
FUMNPRT: 5-fluorouridine monophosphate:diphosphate phospho-alpha-D-ribosyl-transferase | 5-Fluorouracil + proton + 5-Phospho-alpha-D-ribose 1-diphosphate <=> 5-Fluorouridine monophosphate + Diphosphate | cytosol | - | WP_000334205.1 or SA73_RS07610 | -
GEMPPT: ATP:guanidinoethyyl-methyl-phosphate phosphotransferase | ATP + Guanidinoethyl methyl phosphate <=> ADP + proton + N-Phosphoguanidinoethyl methyl phosphate | cytosol | - | WP_000529555.1 or SA73_RS16105 | -
HMR_7038: Trichloroethanol:NAD+ Oxidoreductase | Chloral Hydrate + proton + Nicotinamide adenine dinucleotide - reduced => Trichloroethanol + Water + Nicotinamide adenine dinucleotide | cytosol | 1.1.1.1 | SA73_RS26665 or SA73_RS18805 or SA73_RS17890 or WP_000152567.1 or WP_000864936.1 | -
HMSALDOR: 4-Hydroxymethylsalicylaldehyde: NAD+ Oxidoreductase | 2-Hydroxy-4-hydroxymethyl-benzaldehyde + Water + Nicotinamide adenine dinucleotide <=> 4-Hydroxymethylsalicylate + 2 proton + Nicotinamide adenine dinucleotide - reduced | cytosol | - | SA73_RS12855 or WP_001289141.1 or WP_000799940.1 | -
HNALDOR: 1-Hydroxy-2-naphthaldehyde: NAD+ Oxidoreductase | 1-Hydroxy-2-naphthaldehyde + Water + Nicotinamide adenine dinucleotide <=> 1-Hydroxy-2-naphthoate + 2 proton + Nicotinamide adenine dinucleotide - reduced | cytosol | - | SA73_RS12855 or WP_000799940.1 or WP_001289141.1 | -
HOCHCCOAH: 2-hydroxy-6-oxocyclohexane-1-carbonyl-CoA hydrolase (decyclizing) | 6-Oxo-2-hydroxycyclohexane-1-carboxyl-CoA + Water <=> 3-Hydroxypimelyl-CoA + proton | cytosol | - | SA73_RS23790 or WP_000425488.1 | -
OCHCCOAH: 6-oxocyclohex-1-ene-1-carbonyl-CoA hydrolase (decyclizing) | 6-Ketoxycyclohex-1-ene-1-carboxyl-CoA + 2 Water <=> 3-Hydroxypimelyl-CoA + proton | cytosol | - | SA73_RS22930 or WP_001098923.1 | -
HPTHOOR: 4-hydroxy-5-phenyltetrahydro-1,3-oxazin-2-one:NAD+ oxidoreductase | 4-Hydroxy-5-phenyltetrahydro-1,3-oxazin-2-one + Nicotinamide adenine dinucleotide <=> 5-Phenyl-1,3-oxazinane-2,4-dione + proton + Nicotinamide adenine dinucleotide - reduced | cytosol | - | SA73_RS26665 or SA73_RS18805 or SA73_RS17890 or WP_000864936.1 or WP_000152567.1 | -
IPBET: 3-Isopropylbut-3-enoyl-CoA thioesterase | 3-Isopropylbut-3-enoyl-CoA + Water <=> 3-Isopropylbut-3-enoic acid + Coenzyme A + 2 proton | cytosol | - | WP_000425488.1 or SA73_RS23790 | -
IPOCHCCOAH: 4-Isopropenyl-2-oxy-cyclohexanecarboxyl-CoA Hydrolase | 4-Isopropenyl-2-ketocyclohexane-1-carboxyl-CoA + Water <=> 3-Isopropenylpimelyl-CoA + proton | cytosol | - | SA73_RS22930 or WP_001098923.1 | -
KCHCCOAH: 2-Ketocyclohexane-1-carboxyl-CoA Hydrolase | 2-Oxocyclohexane-1-carbonyl-CoA + Water <=> 2 proton + Pimeloyl-CoA | cytosol | - | WP_000425488.1 or SA73_RS23790 | -
MDOCPPT: ATP:5-methyldeoxycytidine-5-phosphate phosphotransferase | ATP + Deoxy-5-methylcytidylate <=> 5-Methyldeoxycytidine diphosphate + ADP | cytosol | - | WP_000224567.1 | -
MSALDOR: 3-Methylsalicylaldehyde: NAD+ Oxidoreductase | Water + 2-Hydroxy-3-methylbenzaldehyde + Nicotinamide adenine dinucleotide <=> 3-Methylsalicylate + 2 proton + Nicotinamide adenine dinucleotide - reduced | cytosol | - | WP_001289141.1 or WP_000799940.1 or SA73_RS12855 | -
NPTHALDOR: 1-Naphthaldehyde: NAD+ Oxidoreductase | 1-Naphthaldehyde + Water + Nicotinamide adenine dinucleotide <=> alpha-Naphthoic acid + 2 proton + Nicotinamide adenine dinucleotide - reduced | cytosol | - | WP_000799940.1 or WP_001289141.1 or SA73_RS12855 | -
NPTHLTOR: 2-Naphthaldehyde: NAD+ Oxidoreductase | 2-Naphthaldehyde + Water + Nicotinamide adenine dinucleotide <=> beta-Naphthoic acid + 2 proton + Nicotinamide adenine dinucleotide - reduced | cytosol | - | SA73_RS12855 or WP_000799940.1 or WP_001289141.1 | -
OHTCOTH: 6-Oxo-2-hydroxy-7-(4-chlorophenyl)-3,8,8-trichloroocta-2E,4E,7E-trienoate hydrolase | 6-Oxo-2-hydroxy-7-(4-chlorophenyl)-3,8,8-trichloroocta-2E,4E,7E- trienoate + Water <=> 2-(4-Chlorophenyl)-3,3-dichloropropenoate + proton + 2-Hydroxy-3-chloropenta-2,4-dienoate | cytosol | - | WP_001098923.1 or SA73_RS22930 | -
PCNH: Penicillin hydrolase | Water + Penicillin <=> proton + Penicilloic acid | cytosol | - | SA73_RS15980 | -
PNCLNH: Penicillin G Hydrolase | Water + Penicillin G => Benzylpenicilloic acid + proton | cytosol | - | SA73_RS15980 | -
POXNH: Paraoxon Hydrolase | Water + Paraoxon <=> 4-nitrophenolate + Diethylphosphoric acid + proton | cytosol | - | SA73_RS10830 or WP_010835041.1 | -
PTHNH: Parathion Hydrolase | Water + Parathion <=> 4-nitrophenolate + Diethylthiophosphoric acid + proton | cytosol | - | WP_010835041.1 or SA73_RS10830 | -
PPDMCOR: 2-phenyl-1,3-propanediol monocarbamate:NAD+ oxidoreductase | 2-Phenyl-1,3-propanediol monocarbamate + Nicotinamide adenine dinucleotide <=> 3-Carbamoyl-2-phenylpropionaldehyde + proton + Nicotinamide adenine dinucleotide - reduced | cytosol | - | WP_000152567.1 or WP_000864936.1 or SA73_RS26665 or SA73_RS18805 or SA73_RS17890 | -
TCLPOR: trans-3-Chloro-2-propene-1-ol:NAD+ oxidoreductase | Nicotinamide adenine dinucleotide + trans-3-Chloro-2-propene-1-ol <=> proton + Nicotinamide adenine dinucleotide - reduced + trans-3-Chloroallyl aldehyde | cytosol | - | SA73_RS17890 or SA73_RS18805 or SA73_RS26665 or WP_000152567.1 or WP_000864936.1 | -
TIMNPOR: 6-thioinosine 5-monophosphate:NAD+ oxidoreductase | 6-Thioinosine 5-monophosphate + Water + Nicotinamide adenine dinucleotide <=> 6-Thioxanthine 5-monophosphate + proton + Nicotinamide adenine dinucleotide - reduced | cytosol | - | WP_000944174.1 | -
VMCNPT: ATP:viomycin O-phosphotransferase | ATP + Viomycin <=> ADP + proton + O-Phosphoviomycin | cytosol | - | WP_000002900.1 or SA73_RS20610 | -

Genes: SA73_RS26665, SA73_RS18805, SA73_RS17890, WP_000864936.1, WP_000152567.1, WP_001289141.1, WP_000799940.1, SA73_RS12855, WP_001129708.1, WP_000989185.1, SA73_RS16525, SA73_RS23705, WP_001186148.1, SA73_RS23700, WP_000213959.1, WP_000780210.1, WP_000200329.1, SA73_RS18725, SA73_RS25800, SA73_RS25065, WP_000281716.1, SA73_RS15980, SA73_RS10295, SA73_RS10370, WP_001173663.1, WP_000588965.1, WP_010835034.1, SA73_RS08630, WP_000334205.1, SA73_RS07610, WP_000529555.1, SA73_RS16105, SA73_RS22930, WP_001098923.1, SA73_RS23790, WP_000425488.1, WP_000224567.1, SA73_RS10830, WP_010835041.1, WP_000944174.1, WP_000002900.1, SA73_RS20610